One subsystem of Path2Models BMID000000140732, a genome-scale metabolic model of Methanococcus maripaludis (strain C5 / ATCC BAA-1333): 11 reactions and 17 genes.
The model assigns no subsystems; reactions are grouped by the KEGG pathway of their KEGG reaction, so a group may be only a fragment of its pathway. Arrows are two-way because the pipeline did not curate directions.

reaction | equation | compartment | EC | gene rule | PMID
acetyl-CoA:acetoacetyl-CoA C-acetyltransferase (thioester-hydrolysing, carboxymethyl-forming) | H(+) + CoA + (3S)-3-hydroxy-3-methylglutaryl-CoA(5-) <-> acetoacetyl-CoA(4-) + H2O + acetyl-CoA(4-) | intracellular | 2.3.3.10, 4.1.3.5 | MMARC5_RS01935 [MmarC5_0379] | -
ATP:(R)-mevalonate 5-phosphotransferase | H(+) + (R)-5-phosphonatomevalonate(3-) + ADP <-> ATP + (R)-mevalonate | intracellular | 2.7.1.36 | mvk [MmarC5_0258] or MetaCyc_GJ2R_263_MONOMER | -
(R)-Mevalonate:NADP+ oxidoreductase (CoA acylating) | 2 H(+) + (3S)-3-hydroxy-3-methylglutaryl-CoA(5-) + 2 NADPH <-> CoA + (R)-mevalonate + 2 NADP(+) | intracellular | 1.1.1.34 | hmgA [MmarC5_1589] or MetaCyc_GJ2R_1618_MONOMER | -
(R)-Mevalonate:NAD+ oxidoreductase (CoA-acetylating) | 2 H(+) + 2 NADH(2-) + (3S)-3-hydroxy-3-methylglutaryl-CoA(5-) <-> CoA + (R)-mevalonate + 2 NAD(+) | intracellular | 1.1.1.88 | hmgA [MmarC5_1589] | -
geranylgeranyl reductase | H(+) + Geranylgeranyl diphosphate + 3 NADPH <-> 3 NADP(+) + Phytyl diphosphate | intracellular | 1.3.1.83 | MetaCyc_GJ2R_376_MONOMER or MetaCyc_GJ2R_1265_MONOMER | -
Isopentenyl-diphosphate delta3-delta2-isomerase | Dimethylallyl diphosphate <-> Isopentenyl diphosphate | intracellular | 5.3.3.2 | fni [MmarC5_1637] or MetaCyc_GJ2R_1668_MONOMER | -
GPPSYN-RXN | Dimethylallyl diphosphate + Isopentenyl diphosphate <-> Geranyl diphosphate + diphosphate(3-) | intracellular | 2.5.1.1, 2.5.1.10, 2.5.1.29 | MMARC5_RS08340 [MmarC5_1635] or MetaCyc_GJ2R_1666_MONOMER | -
Geranyl-diphosphate:isopentenyl-diphosphate geranyltrans-transferase | Geranyl diphosphate + Isopentenyl diphosphate <-> diphosphate(3-) + Farnesyl diphosphate | intracellular | 2.5.1.1, 2.5.1.10, 2.5.1.29 | MMARC5_RS08340 [MmarC5_1635] | -
trans,trans-Farnesyl-diphosphate:isopentenyl-diphosphate farnesyltranstransferase | Farnesyl diphosphate + Isopentenyl diphosphate <-> diphosphate(3-) + Geranylgeranyl diphosphate | intracellular | 2.5.1.29 | MMARC5_RS08340 [MmarC5_1635] | -
geranylgeranyl-diphosphate:isopentenyl-diphosphate cistransferase (adding 7 isopentenyl units) | H(+) + Geranylgeranyl diphosphate + 7 Isopentenyl diphosphate <-> 7 diphosphate(3-) + tritrans,heptacis-undecaprenyl diphosphate | intracellular | 2.5.1.89 | uppS [MmarC5_0233] | -
(2E,6E)-farnesyl-diphosphate:isopentenyl-diphosphate cistransferase (adding 8 isopentenyl units) | Farnesyl diphosphate + 8 Isopentenyl diphosphate <-> 8 diphosphate(3-) + Undecaprenyl diphosphate | intracellular | 2.5.1.31 | MetaCyc_GJ2R_813_MONOMER or MetaCyc_GJ2R_814_MONOMER or MetaCyc_GJ2R_816_MONOMER or MetaCyc_GJ2R_817_MONOMER or MetaCyc_GJ2R_238_MONOMER | -

Genes: MMARC5_RS01935, mvk, MetaCyc_GJ2R_263_MONOMER, hmgA, MetaCyc_GJ2R_1618_MONOMER, fni, MetaCyc_GJ2R_1668_MONOMER, MMARC5_RS08340, MetaCyc_GJ2R_1666_MONOMER, uppS, MetaCyc_GJ2R_376_MONOMER, MetaCyc_GJ2R_1265_MONOMER, MetaCyc_GJ2R_813_MONOMER, MetaCyc_GJ2R_814_MONOMER, MetaCyc_GJ2R_816_MONOMER, MetaCyc_GJ2R_817_MONOMER, MetaCyc_GJ2R_238_MONOMER

Subsystem: Terpenoid backbone biosynthesis